GMP synthesis in Arabidopsis thaliana
Subsystem of Arnold2014_fum2_Cntl_Loopless_Rmin (HAHerrmann/FluxSamplingCol0Fum2), a genome-scale metabolic model of Arabidopsis thaliana. It holds 3 reactions and 5 genes.

1. AMP deaminase, EC 3.5.4.6
   Adenosine 5-phosphate + H2O, water + H+, proton -> Inosine 5-phosphate + Ammonia  (cytosol)
   Genes: 2*(FAC1)

2. IMP dehydrogenase, EC 1.1.1.205
   Inosine 5-phosphate + NAD+ + H2O, water -> Xanthosine 5-phosphate + NADH  (cytosol)
   Genes: AT1G79470 or AT1G16350

3. GMP synthase, EC 6.3.5.2
   ATP + H2O, water + Xanthosine 5-phosphate + Glutamine -> H+, proton + Diphosphate, Pyrophosphate + Adenosine 5-phosphate + Glutamate + Guanosine 5-phosphate  (cytosol)
   Genes: AT1G63660